Polycyclic aromatic hydrocarbon degradation in Deinococcus deserti (strain VCD115 / DSM 17065 / LMG 22923)
Subsystem of Path2Models BMID000000140386, a genome-scale metabolic model of Deinococcus deserti (strain VCD115 / DSM 17065 / LMG 22923). It holds 1 reaction and 4 genes.
The model assigns no subsystems; reactions are grouped by the KEGG pathway of their KEGG reaction, so a group may be only a fragment of its pathway. Arrows are two-way because the pipeline did not curate directions.

1. Protocatechuate:oxygen 3,4-oxidoreductase (decyclizing), EC 1.13.11.3
   2 H(+) + 3-carboxy-cis,cis-muconate(3-) <-> 3,4-dihydroxybenzoate + dioxygen  (intracellular)
   Genes: Deide_1p01320 or Deide_1p01330 or MetaCyc_GHOM_3193_MONOMER or MetaCyc_GHOM_3194_MONOMER